Sphingolipid metabolism in Gardnerella pickettii JCP7659
Subsystem of 1261059.4 (emmamglass/bacterialvaginosis_interactions), a genome-scale metabolic model of Gardnerella pickettii JCP7659. It holds 7 reactions and 4 genes.
The model file names no subsystems; reactions are grouped by the subsystem or pathway that their identifiers have in BiGG, VMH, KEGG or MetaCyc, so a group may be only a fragment of its pathway.
Identifiers like vir:X953_15095 are KEGG genes, often of other species, which seem to stand in for this genome's matching genes.

1. Sulfatide sulfohydrolase, EC 3.1.6.1, 3.1.6.8
   Sulfatide + H2O <=> Sulfate + H+ + Cerebroside  (cytosol)
   Genes: vir:X953_15095

2. Acylneuraminyl hydrolase, EC 3.2.1.18
   Cerebroside + 5-acetamido-3,5-dideoxy-D-glycero-beta-D-galacto-non-2-ulopyranosonate <=> H2O + GM4  (cytosol)
   Genes: gvh:HMPREF9231_0063 or bbp:BBPR_1794

3. R06099, EC 3.2.1.23
   LacCer + H2O <=> alpha-D-Galactose + Glucocerebroside  (cytosol)
   Genes: lrs:PX52LOC_03356

4. ATP:sphinganine 1-phosphotransferase, EC 2.7.1.91
   Sphinganine + ATP <=> ADP + H+ + Sphinganine 1-phosphate  (cytosol)

5. Sphinganine-1-phosphate pamlmitaldehyde-lyase, EC 4.1.2.27
   Sphinganine 1-phosphate <=> Phosphoethanolamine + Hexadecanal  (cytosol)

6. Palmitoyl-CoA:L-serine C-palmitoyltransferase (decarboxylating), EC 2.3.1.50
   L-Serine + H+ + Palmitoyl-CoA <=> 3-Dehydrosphinganine + CoA + CO2  (cytosol)

7. D-3-Oxosphinganine Reductase, EC 1.1.1.102
   NADP + Sphinganine <=> NADPH + H+ + 3-Dehydrosphinganine  (cytosol)

Genes: gvh:HMPREF9231_0063, bbp:BBPR_1794, vir:X953_15095, lrs:PX52LOC_03356